One subsystem of Gut microbiome atlas model msp_0779, a genome-scale metabolic model of [Clostridium] sp. CAG:417 (metagenomic species pangenome msp_0779): 5 reactions.
The model file names no subsystems; reactions are grouped by the subsystem or pathway that their identifiers have in BiGG, VMH, KEGG or MetaCyc, so a group may be only a fragment of its pathway.

- NADH + H+ + 2-Oxobutyrate → NAD + 2-Hydroxybutyrate in the cytosol. 2-Hydroxybutyrate:NAD+ oxidoreductase (EC 1.1.1.27), no gene assigned.
- NADH + H+ + L-Lactaldehyde → NAD + 1,2-Propanediol in the cytosol. Propane-1,2-diol:NAD+ oxidoreductase (EC 1.1.1.77), no gene assigned.
- CoA + 2-Oxobutyrate → Formate + Propionyl-CoA in the cytosol. Acetyl-CoA:formate C-acetyltransferase (EC 2.3.1.54), no gene assigned.
- Phosphate + H+ + Propionyl-CoA ⇌ CoA + Propionyl phosphate in the cytosol. acetyl-CoA:phosphate acetyltransferase (EC 2.3.1.8), no gene assigned.
- ADP + Propionyl phosphate → ATP + H+ + Propionate in the cytosol. ATP:acetate phosphotransferase (EC 2.7.2.1, 2.7.2.15), no gene assigned.

Subsystem: Propanoate metabolism